AGORA2 Acinetobacter baumannii AB 2008 23 07 01 7: genome-scale metabolic model of Acinetobacter baumannii AB 2008 23 07 01 7 (version 2.01)
AGORA2 reconstructs the metabolism of human-associated microbes: drafts from KBase/ModelSEED refined with the DEMETER pipeline (Heinken et al. 2023, PMID 36658342).

The model has 1555 reactions, 1356 metabolites and 846 genes. Metabolites by compartment: cytosol 1072, extracellular space 142, periplasm 142.

Subsystems (reactions, genes):
- Transport, periplasmatic: 305, 0
- Glycerophospholipid metabolism: 182, 24
- Exchange/demand reaction: 156, 108
- Fatty acid synthesis: 131, 32
- Nucleotide interconversion: 56, 34
- Valine, leucine, and isoleucine metabolism: 36, 49
- Cell wall biosynthesis: 34, 20
- Lipopolysaccharide biosynthesis: 30, 12
- Arginine and proline metabolism: 26, 36
- Glycolysis/gluconeogenesis: 25, 37
- Folate metabolism: 24, 22
- Methionine and cysteine metabolism: 22, 25
- Glycine, serine, alanine, and threonine metabolism: 22, 29
- Ubiquinone and other terpenoid-quinone biosynthesis: 20, 8
- Citric acid cycle: 19, 22
- NAD metabolism: 19, 19
- Reactions with no subsystem: 19, 8
- Pyruvate metabolism: 18, 28
- Peptide metabolism: 18, 6
- Phenylalanine metabolism: 18, 25
- Histidine metabolism: 17, 24
- Pentose phosphate pathway: 16, 14
- Biotin metabolism: 15, 7
- Terpenoid backbone biosynthesis: 14, 8
- Glyoxylate and dicarboxylate metabolism: 14, 19
- Purine catabolism: 13, 13
- Vitamin B12 metabolism: 13, 8
- Thiamine metabolism: 13, 14
- Vitamin B2 metabolism: 13, 13
- Butanoate metabolism: 12, 27
- Purine synthesis: 12, 11
- Benzoate degradation: 11, 20
- Tryptophan metabolism: 11, 23
- CoA synthesis: 11, 8
- Lysine metabolism: 10, 16
- Vitamin B6 metabolism: 10, 9
- Glutamate metabolism: 10, 14
- Alanine and aspartate metabolism: 10, 19
- Tyrosine metabolism: 9, 14
- Aminosugar metabolism: 9, 10
- Pyrimidine synthesis: 9, 17
- Heme synthesis: 9, 9
- Propanoate metabolism: 8, 12
- Fatty acid oxidation: 8, 12
- Sulfur metabolism: 8, 12
- Pyrimidine catabolism: 8, 5
- Glutathione metabolism: 7, 13
- Urea cycle: 7, 9
- Drug metabolism: 6, 2
- Beta-alanine metabolism: 5, 11
- Unassigned: 5, 4
- Pentose and glucuronate interconversions: 4, 10
- Naphthalene degradation: 4, 3
- Others: 4, 8
- Tetrahydrobiopterin metabolism: 3, 3
- Cholesterol metabolism: 3, 2
- Fructose and mannose metabolism: 3, 5
- Nucleotide salvage pathway: 3, 2
- Inositol phosphate metabolism: 3, 1
- Nitrogen metabolism: 3, 2
- ROS detoxification: 3, 9
- Polycyclic aromatic hydrocarbon degradation: 2, 2
- Nucleotide sugar metabolism: 2, 0
- Galactose metabolism: 2, 3
- tRNA Charging: 2, 2
- Starch and sucrose metabolism: 2, 2
- Carbon fixation pathways in prokaryotes: 1, 7
- Aminobenzoate degradation: 1, 1
- Phosphonate and phosphinate metabolism: 1, 1
- Ascorbate and aldarate metabolism: 1, 1
- Miscellaneous: 1, 2
- Biosynthesis of siderophore group nonribosomal peptides: 1, 1
- Transport, extracellular: 1, 1
- Aminophosphonate metabolism: 1, 1
- Oxidative phosphorylation: 1, 1